One subsystem of SRR9222279.asm1 (Gibbons-Lab/2021_microbiome_course_data), a genome-scale metabolic model of an organism or community that the file does not name: 179 reactions and 97 genes (part 2 of 2).
The model file names no subsystems; reactions are grouped by the subsystem or pathway that their identifiers have in BiGG, VMH, KEGG or MetaCyc, so a group may be only a fragment of its pathway.

92. Phosphatidate transport via ABC system (n-C16:0, periplasm)
   ATP [cytosol] + H2O [cytosol] + 1,2-dihexadecanoyl-sn-glycerol 3-phosphate [cytosol] => ADP [cytosol] + H+ [cytosol] + 1,2-dihexadecanoyl-sn-glycerol 3-phosphate [periplasm] + Phosphate [cytosol]
   Genes: k141_10_190 or k141_28_43 or k141_29_167

93. Phosphatidate transport via ABC system (n-C16:1, periplasm)
   ATP [cytosol] + H2O [cytosol] + 1,2-dihexadec-9-enoyl-sn-glycerol 3-phosphate [cytosol] => ADP [cytosol] + H+ [cytosol] + 1,2-dihexadec-9-enoyl-sn-glycerol 3-phosphate [periplasm] + Phosphate [cytosol]
   Genes: k141_10_190 or k141_28_43 or k141_29_167

94. Phosphatidate transport via ABC system (n-C18:0, periplasm)
   ATP [cytosol] + H2O [cytosol] + 1,2-dioctadecanoyl-sn-glycerol 3-phosphate [cytosol] => ADP [cytosol] + H+ [cytosol] + 1,2-dioctadecanoyl-sn-glycerol 3-phosphate [periplasm] + Phosphate [cytosol]
   Genes: k141_10_190 or k141_28_43 or k141_29_167

95. Phosphatidate transport via ABC system (n-C18:1, periplasm)
   ATP [cytosol] + H2O [cytosol] + 1,2-dioctadec-11-enoyl-sn-glycerol 3-phosphate [cytosol] => ADP [cytosol] + H+ [cytosol] + 1,2-dioctadec-11-enoyl-sn-glycerol 3-phosphate [periplasm] + Phosphate [cytosol]
   Genes: k141_10_190 or k141_28_43 or k141_29_167

96. Phosphatidylethanolamine transport via ABC system (n-C12:0, periplasm)
   ATP [cytosol] + H2O [cytosol] + Phosphatidylethanolamine (didodecanoyl, n-C12:0) [cytosol] => ADP [cytosol] + H+ [cytosol] + Phosphatidylethanolamine (didodecanoyl, n-C12:0) [periplasm] + Phosphate [cytosol]
   Genes: k141_10_190 or k141_28_43 or k141_29_167

97. Phosphatidylethanolamine transport via ABC system (n-C14:0, periplasm)
   ATP [cytosol] + H2O [cytosol] + Phosphatidylethanolamine (ditetradecanoyl, n-C14:0) [cytosol] => ADP [cytosol] + H+ [cytosol] + Phosphatidylethanolamine (ditetradecanoyl, n-C14:0) [periplasm] + Phosphate [cytosol]
   Genes: k141_10_190 or k141_28_43 or k141_29_167

98. Phosphatidylethanolamine transport via ABC system (n-C14:1, periplasm)
   ATP [cytosol] + H2O [cytosol] + Phosphatidylethanolamine (ditetradec-7-enoyl, n-C14:1) [cytosol] => ADP [cytosol] + H+ [cytosol] + Phosphatidylethanolamine (ditetradec-7-enoyl, n-C14:1) [periplasm] + Phosphate [cytosol]
   Genes: k141_10_190 or k141_28_43 or k141_29_167

99. Phosphatidylethanolamine transport via ABC system (n-C16:0, periplasm)
   ATP [cytosol] + H2O [cytosol] + Phosphatidylethanolamine (dihexadecanoyl, n-C16:0) [cytosol] => ADP [cytosol] + H+ [cytosol] + Phosphatidylethanolamine (dihexadecanoyl, n-C16:0) [periplasm] + Phosphate [cytosol]
   Genes: k141_10_190 or k141_28_43 or k141_29_167

100. Phosphatidylethanolamine transport via ABC system (n-C16:1, periplasm)
   ATP [cytosol] + H2O [cytosol] + Phosphatidylethanolamine (dihexadec-9enoyl, n-C16:1) [cytosol] => ADP [cytosol] + H+ [cytosol] + Phosphatidylethanolamine (dihexadec-9enoyl, n-C16:1) [periplasm] + Phosphate [cytosol]
   Genes: k141_10_190 or k141_28_43 or k141_29_167

101. Phosphatidylethanolamine transport via ABC system (n-C18:0, periplasm)
   ATP [cytosol] + H2O [cytosol] + Phosphatidylethanolamine (dioctadecanoyl, n-C18:0) [cytosol] => ADP [cytosol] + H+ [cytosol] + Phosphatidylethanolamine (dioctadecanoyl, n-C18:0) [periplasm] + Phosphate [cytosol]
   Genes: k141_10_190 or k141_28_43 or k141_29_167

102. Phosphatidylethanolamine transport via ABC system (n-C18:1, periplasm)
   ATP [cytosol] + H2O [cytosol] + Phosphatidylethanolamine (dioctadec-11-enoyl, n-C18:1) [cytosol] => ADP [cytosol] + H+ [cytosol] + Phosphatidylethanolamine (dioctadec-11-enoyl, n-C18:1) [periplasm] + Phosphate [cytosol]
   Genes: k141_10_190 or k141_28_43 or k141_29_167

103. Phosphatidylglycerol transport via ABC system (n-C12:0, periplasm)
   ATP [cytosol] + H2O [cytosol] + Phosphatidylglycerol (didodecanoyl, n-C12:0) [cytosol] => ADP [cytosol] + H+ [cytosol] + Phosphatidylglycerol (didodecanoyl, n-C12:0) [periplasm] + Phosphate [cytosol]
   Genes: k141_10_190 or k141_28_43 or k141_29_167

104. Phosphatidylglycerol transport via ABC system (n-C14:0, periplasm)
   ATP [cytosol] + H2O [cytosol] + Phosphatidylglycerol (ditetradecanoyl, n-C14:0) [cytosol] => ADP [cytosol] + H+ [cytosol] + Phosphatidylglycerol (ditetradecanoyl, n-C14:0) [periplasm] + Phosphate [cytosol]
   Genes: k141_10_190 or k141_28_43 or k141_29_167

105. Phosphatidylglycerol transport via ABC system (n-C14:1, periplasm)
   ATP [cytosol] + H2O [cytosol] + Phosphatidylglycerol (ditetradec-7-enoyl, n-C14:1) [cytosol] => ADP [cytosol] + H+ [cytosol] + Phosphatidylglycerol (ditetradec-7-enoyl, n-C14:1) [periplasm] + Phosphate [cytosol]
   Genes: k141_10_190 or k141_28_43 or k141_29_167

106. Phosphatidylglycerol transport via ABC system (n-C16:0, periplasm)
   ATP [cytosol] + H2O [cytosol] + Phosphatidylglycerol (dihexadecanoyl, n-C16:0) [cytosol] => ADP [cytosol] + H+ [cytosol] + Phosphatidylglycerol (dihexadecanoyl, n-C16:0) [periplasm] + Phosphate [cytosol]
   Genes: k141_10_190 or k141_28_43 or k141_29_167

107. Phosphatidylglycerol transport via ABC system (n-C16:1, periplasm)
   ATP [cytosol] + H2O [cytosol] + Phosphatidylglycerol (dihexadec-9-enoyl, n-C16:1) [cytosol] => ADP [cytosol] + H+ [cytosol] + Phosphatidylglycerol (dihexadec-9-enoyl, n-C16:1) [periplasm] + Phosphate [cytosol]
   Genes: k141_10_190 or k141_28_43 or k141_29_167

108. Phosphatidylglycerol transport via ABC system (n-C18:0, periplasm)
   ATP [cytosol] + H2O [cytosol] + Phosphatidylglycerol (dioctadecanoyl, n-C18:0) [cytosol] => ADP [cytosol] + H+ [cytosol] + Phosphatidylglycerol (dioctadecanoyl, n-C18:0) [periplasm] + Phosphate [cytosol]
   Genes: k141_10_190 or k141_28_43 or k141_29_167

109. Phosphatidylglycerol transport via ABC system (n-C18:1, periplasm)
   ATP [cytosol] + H2O [cytosol] + Phosphatidylglycerol (dioctadec-11-enoyl, n-C18:1) [cytosol] => ADP [cytosol] + H+ [cytosol] + Phosphatidylglycerol (dioctadec-11-enoyl, n-C18:1) [periplasm] + Phosphate [cytosol]
   Genes: k141_10_190 or k141_28_43 or k141_29_167

110. Phosphatidylglycerophosphate transport via ABC system (n-C12:0, periplasm)
   ATP [cytosol] + H2O [cytosol] + Phosphatidylglycerophosphate (didodecanoyl, n-C12:0) [cytosol] => ADP [cytosol] + H+ [cytosol] + Phosphatidylglycerophosphate (didodecanoyl, n-C12:0) [periplasm] + Phosphate [cytosol]
   Genes: k141_10_190 or k141_28_43 or k141_29_167

111. Phosphatidylglycerophosphate transport via ABC system (n-C14:0, periplasm)
   ATP [cytosol] + H2O [cytosol] + Phosphatidylglycerophosphate (ditetradecanoyl, n-C14:0) [cytosol] => ADP [cytosol] + H+ [cytosol] + Phosphatidylglycerophosphate (ditetradecanoyl, n-C14:0) [periplasm] + Phosphate [cytosol]
   Genes: k141_10_190 or k141_28_43 or k141_29_167

112. Phosphatidylglycerophosphate transport via ABC system (n-C14:1, periplasm)
   ATP [cytosol] + H2O [cytosol] + Phosphatidylglycerophosphate (ditetradec-7-enoyl, n-C14:1) [cytosol] => ADP [cytosol] + H+ [cytosol] + Phosphatidylglycerophosphate (ditetradec-7-enoyl, n-C14:1) [periplasm] + Phosphate [cytosol]
   Genes: k141_10_190 or k141_28_43 or k141_29_167

113. Phosphatidylglycerophosphate transport via ABC system (n-C16:0, periplasm)
   ATP [cytosol] + H2O [cytosol] + Phosphatidylglycerophosphate (dihexadecanoyl, n-C16:0) [cytosol] => ADP [cytosol] + H+ [cytosol] + Phosphatidylglycerophosphate (dihexadecanoyl, n-C16:0) [periplasm] + Phosphate [cytosol]
   Genes: k141_10_190 or k141_28_43 or k141_29_167

114. Phosphatidylglycerophosphate transport via ABC system (n-C16:1, periplasm)
   ATP [cytosol] + H2O [cytosol] + Phosphatidylglycerophosphate (dihexadec-9-enoyl, n-C16:1) [cytosol] => ADP [cytosol] + H+ [cytosol] + Phosphatidylglycerophosphate (dihexadec-9-enoyl, n-C16:1) [periplasm] + Phosphate [cytosol]
   Genes: k141_10_190 or k141_28_43 or k141_29_167

115. Phosphatidylglycerophosphate transport via ABC system (n-C18:0, periplasm)
   ATP [cytosol] + H2O [cytosol] + Phosphatidylglycerophosphate (dioctadecanoyl, n-C18:0) [cytosol] => ADP [cytosol] + H+ [cytosol] + Phosphatidylglycerophosphate (dioctadecanoyl, n-C18:0) [periplasm] + Phosphate [cytosol]
   Genes: k141_10_190 or k141_28_43 or k141_29_167

116. Phosphatidylglycerophosphate transport via ABC system (n-C18:1, periplasm)
   ATP [cytosol] + H2O [cytosol] + Phosphatidylglycerophosphate (dioctadec-11-enoyl, n-C18:1) [cytosol] => ADP [cytosol] + H+ [cytosol] + Phosphatidylglycerophosphate (dioctadec-11-enoyl, n-C18:1) [periplasm] + Phosphate [cytosol]
   Genes: k141_10_190 or k141_28_43 or k141_29_167

117. L-phenylalanine reversible transport via proton symport (periplasm)
   H+ [periplasm] + L-Phenylalanine [periplasm] => H+ [cytosol] + L-Phenylalanine [cytosol]
   Genes: k141_29_137

118. Phosphate transport in via three Na+ symporter (periplasm)
   3 Sodium [periplasm] + Phosphate [periplasm] => 3 Sodium [cytosol] + Phosphate [cytosol]
   Genes: k141_29_131

119. Putrescine transport via ABC system (periplasm), EC 3.6.3.31
   ATP [cytosol] + H2O [cytosol] + Putrescine [periplasm] => ADP [cytosol] + H+ [cytosol] + Phosphate [cytosol] + Putrescine [cytosol]
   Genes: k141_10_19 or k141_10_22 or k141_17_15 or (k141_10_19 and k141_10_22) or (k141_10_19 and k141_17_93) or (k141_10_19 and k141_28_126) or (k141_10_19 and k141_10_20 and k141_10_22)

120. R 3 Hydroxy acid transport diffusion C100   periplasm
   3 hydroxydecanoic acid [periplasm] <=> 3 hydroxydecanoic acid [cytosol]

121. R 3 Hydroxy acid transport diffusion C140   periplasm
   3 Hydroxytetradecanoic acid [periplasm] <=> 3 Hydroxytetradecanoic acid [cytosol]

122. R 3 Hydroxy acid transport diffusion C141   periplasm
   3 hydroxy cis myristol 7 en [periplasm] <=> 3 hydroxy cis myristol 7 en [cytosol]

123. R 3 Hydroxy acid transport diffusion C50   periplasm
   3 Hydroxypentanoic acid [periplasm] <=> 3 Hydroxypentanoic acid [cytosol]

124. R 3 Hydroxy acid transport diffusion C60   periplasm
   3 hydroxyhexanoic acid [periplasm] <=> 3 hydroxyhexanoic acid [cytosol]

125. R 3 Hydroxy acid transport diffusion C80   periplasm
   3 hydroxyoctanoic acid [periplasm] <=> 3 hydroxyoctanoic acid [cytosol]

126. R 3 Hydroxyphenyl acid transport diffusion C100   periplasm
   3 Hydroxy 10 phenyldecanoic acid [periplasm] <=> 3 Hydroxy 10 phenyldecanoic acid [cytosol]

127. R 3 Hydroxyphenyl acid transport diffusion C40   periplasm
   3 Hydroxyphenylbutanoic acid [periplasm] <=> 3 Hydroxyphenylbutanoic acid [cytosol]

128. R 3 Hydroxyphenyl acid transport diffusion C50   periplasm
   3 Hydroxy 5 phenylpentanoic acic [periplasm] <=> 3 Hydroxy 5 phenylpentanoic acic [cytosol]

129. R 3 Hydroxyphenyl acid transport diffusion C60   periplasm
   3 Hydroxy 6 phenylhexanoic acid [periplasm] <=> 3 Hydroxy 6 phenylhexanoic acid [cytosol]

130. R 3 Hydroxyphenyl acid transport diffusion C80   periplasm
   3 Hydroxy 8 phenyloctanoic acid [periplasm] <=> 3 Hydroxy 8 phenyloctanoic acid [cytosol]

131. R 3 Hydroxyacetylthio acid transport diffusion C60   periplasm
   3 Hydroxy 6acetylthiohexanoic acid [periplasm] <=> 3 Hydroxy 6acetylthiohexanoic acid [cytosol]

132. D-ribose transport via ABC system (periplasm), EC 3.6.3.17
   ATP [cytosol] + H2O [cytosol] + D-Ribose [periplasm] => ADP [cytosol] + H+ [cytosol] + Phosphate [cytosol] + D-Ribose [cytosol]
   Genes: k141_10_264 or k141_28_76 or (k141_24_10 and k141_28_76)

133. Salmochelin S4 transport via ABC system periplasm
   ATP [cytosol] + H2O [cytosol] + Salmochelin-S4 [cytosol] => ADP [cytosol] + H+ [cytosol] + Phosphate [cytosol] + Salmochelin-S4 [periplasm]
   Genes: k141_29_167 or k141_29_51

134. L-serine via sodium symport (periplasm)
   Sodium [periplasm] + L-Serine [periplasm] => Sodium [cytosol] + L-Serine [cytosol]
   Genes: k141_24_63

135. Sulfite transport via ABC system (periplasm)
   ATP [cytosol] + H2O [cytosol] + Sulfite [periplasm] => ADP [cytosol] + H+ [cytosol] + Phosphate [cytosol] + Sulfite [cytosol]
   Genes: k141_28_145 or (k141_28_218 and k141_29_145)

136. Succinate transport via diffusion in (periplasm)
   Succinate [periplasm] <=> Succinate [cytosol]
   Genes: k141_29_338

137. Succinate transport via proton symport (2 H) (periplasm)
   2 H+ [periplasm] + Succinate [periplasm] => 2 H+ [cytosol] + Succinate [cytosol]
   Genes: k141_24_63

138. Sucrose transport via PEP:Pyr  (periplasm)
   Phosphoenolpyruvate [cytosol] + Sucrose [periplasm] => Pyruvate [cytosol] + Sucrose 6-phosphate [cytosol]
   Genes: k141_10_255 or (k141_17_105 and k141_33_89)

139. D Tagatose transport via PEPPyr PTS periplasm
   Phosphoenolpyruvate [cytosol] + D-Tagatose [periplasm] => Pyruvate [cytosol] + D-Tagatose-1-phosphate [cytosol]
   Genes: k141_29_26 and k141_33_89

140. L-threonine transport via ABC system (periplasm)
   ATP [cytosol] + H2O [cytosol] + L-Threonine [periplasm] => ADP [cytosol] + H+ [cytosol] + Phosphate [cytosol] + L-Threonine [cytosol]
   Genes: k141_24_10 and k141_24_11 and k141_24_8 and k141_24_9

141. L-threonine  via sodium symport (periplasm)
   Sodium [periplasm] + L-Threonine [periplasm] => Sodium [cytosol] + L-Threonine [cytosol]
   Genes: k141_24_63

142. L-tryptophan reversible transport via proton symport (periplasm)
   H+ [periplasm] + L-Tryptophan [periplasm] => H+ [cytosol] + L-Tryptophan [cytosol]
   Genes: k141_29_137

143. L-tyrosine reversible transport via proton symport (periplasm)
   H+ [periplasm] + L-Tyrosine [periplasm] => H+ [cytosol] + L-Tyrosine [cytosol]
   Genes: k141_29_137

144. Uric acid transporter
   H+ [periplasm] + Urate [periplasm] => H+ [cytosol] + Urate [cytosol]
   Genes: k141_17_56

145. Uracil transport in via proton symport (periplasm)
   H+ [periplasm] + Uracil [periplasm] => H+ [cytosol] + Uracil [cytosol]
   Genes: k141_17_56 or k141_29_153

146. L-valine transport via ABC system (periplasm)
   ATP [cytosol] + H2O [cytosol] + L-Valine [periplasm] => ADP [cytosol] + H+ [cytosol] + Phosphate [cytosol] + L-Valine [cytosol]
   Genes: (k141_13_1 and k141_14_3 and k141_29_229) or (k141_24_11 and k141_24_8 and k141_24_9) or (k141_24_10 and k141_24_11 and k141_24_8 and k141_24_9) or (k141_24_10 and k141_24_12 and k141_24_8 and k141_24_9)

147. L-valine reversible transport via proton symport (periplasm)
   H+ [periplasm] + L-Valine [periplasm] => H+ [cytosol] + L-Valine [cytosol]
   Genes: k141_17_66

148. Xanthine transport in via proton symport (periplasm)
   H+ [periplasm] + Xanthine [periplasm] => H+ [cytosol] + Xanthine [cytosol]
   Genes: k141_17_56 or k141_29_153

149. Xanthine reversible transport (periplasm)
   Xanthine [periplasm] <=> Xanthine [cytosol]

150. 4-hydroxybenzoate transport out via antiporter
   4-Hydroxybenzoate [cytosol] + H+ [periplasm] => 4-Hydroxybenzoate [periplasm] + H+ [cytosol]

151. UHBZ1t LPAREN pp RPAREN
   4-Hydroxybenzoate [periplasm] + H+ [periplasm] => 4-Hydroxybenzoate [cytosol] + H+ [cytosol]
   Genes: k141_29_246

152. Autoinducer-2 ABC transporter
   ATP [cytosol] + H2O [cytosol] + (2R,4S)-2-methyl-2,3,3,4-tetrahydroxytetrahydrofuran [periplasm] => ADP [cytosol] + H+ [cytosol] + (2R,4S)-2-methyl-2,3,3,4-tetrahydroxytetrahydrofuran [cytosol] + Phosphate [cytosol]
   Genes: k141_28_126

153. Quorum signal AI-2 exporter
   (2R,4S)-2-methyl-2,3,3,4-tetrahydroxytetrahydrofuran [cytosol] => (2R,4S)-2-methyl-2,3,3,4-tetrahydroxytetrahydrofuran [periplasm]

154. Choline transport via ABC system (periplasm)
   ATP [cytosol] + Choline [periplasm] + H2O [cytosol] => ADP [cytosol] + Choline [cytosol] + H+ [cytosol] + Phosphate [cytosol]
   Genes: k141_28_145 and k141_28_146

155. Choline transport via proton antiport (periplasm)
   Choline [cytosol] + H+ [periplasm] => Choline [periplasm] + H+ [cytosol]

156. Choline transport via proton symport (periplasm)
   Choline [periplasm] + H+ [periplasm] => Choline [cytosol] + H+ [cytosol]
   Genes: k141_26_1

157. Choline  sodium cotransport
   Choline [periplasm] + Sodium [periplasm] => Choline [cytosol] + Sodium [cytosol]
   Genes: k141_29_164

158. Chromate transport via ABC system (periplasm)
   ATP [cytosol] + Chromate [periplasm] + H2O [cytosol] => ADP [cytosol] + Chromate [cytosol] + H+ [cytosol] + Phosphate [cytosol]
   Genes: k141_28_145 or (k141_28_218 and k141_29_145)

159. Chromate transport out via proton antiport (cytoplasm to periplasm)
   Chromate [cytosol] + H+ [periplasm] => Chromate [periplasm] + H+ [cytosol]

160. L-cysteine export via ABC system (cytoplasm to periplasm), EC 3.6.3.21
   ATP [cytosol] + L-Cysteine [cytosol] + H2O [cytosol] => ADP [cytosol] + L-Cysteine [periplasm] + H+ [cytosol] + Phosphate [cytosol]
   Genes: k141_29_166 or k141_29_292 or k141_29_51 or k141_30_89

161. L-cysteine uptake via ABC system (periplasm), EC 3.6.3.21
   ATP [cytosol] + L-Cysteine [periplasm] + H2O [cytosol] => ADP [cytosol] + L-Cysteine [cytosol] + H+ [cytosol] + Phosphate [cytosol]
   Genes: (k141_17_75 and k141_28_186 and k141_30_20) or (k141_28_186 and k141_29_230 and k141_30_20)

162. Glycine betaine transport via ABC system (periplasm)
   ATP [cytosol] + Glycine betaine [periplasm] + H2O [cytosol] => ADP [cytosol] + Glycine betaine [cytosol] + H+ [cytosol] + Phosphate [cytosol]
   Genes: k141_28_145 or (k141_28_145 and k141_28_146)

163. Glycine betaine transport via proton antiport (periplasm)
   Glycine betaine [cytosol] + H+ [periplasm] => Glycine betaine [periplasm] + H+ [cytosol]

164. Glycine betaine transport via proton symport (periplasm)
   Glycine betaine [periplasm] + H+ [periplasm] => Glycine betaine [cytosol] + H+ [cytosol]
   Genes: k141_26_1

165. Betaine transport  sodium symport
   Glycine betaine [periplasm] + Sodium [periplasm] => Glycine betaine [cytosol] + Sodium [cytosol]
   Genes: k141_29_164

166. Glycine transport in via proton symport (periplasm)
   Glycine [periplasm] + H+ [periplasm] => Glycine [cytosol] + H+ [cytosol]
   Genes: k141_26_1 or k141_29_137

167. Glycine transport via facillitated diffusion
   Glycine [cytosol] <=> Glycine [periplasm]

168. Glycine transport in via sodium symport (periplasm)
   Glycine [periplasm] + Sodium [periplasm] => Glycine [cytosol] + Sodium [cytosol]
   Genes: k141_28_190

169. Glutathione export via ABC system (cytoplasm to periplasm)
   ATP [cytosol] + Reduced glutathione [cytosol] + H2O [cytosol] => ADP [cytosol] + Reduced glutathione [periplasm] + H+ [cytosol] + Phosphate [cytosol]
   Genes: k141_10_190 or k141_29_166 or k141_29_292 or k141_29_51 or k141_30_89

170. Reduced glutathione via ABC system (periplasm)
   ATP [cytosol] + Reduced glutathione [periplasm] + H2O [cytosol] => ADP [cytosol] + Reduced glutathione [cytosol] + H+ [cytosol] + Phosphate [cytosol]
   Genes: (k141_30_53 and k141_30_56) or (k141_30_53 and k141_30_55 and k141_38_16) or (k141_30_53 and k141_30_56 and k141_38_16)

171. L-lysine transport via ABC system (periplasm), EC 3.6.3.21
   ATP [cytosol] + H2O [cytosol] + L-Lysine [periplasm] => ADP [cytosol] + H+ [cytosol] + L-Lysine [cytosol] + Phosphate [cytosol]
   Genes: k141_24_186 or (k141_30_11 and k141_30_12) or (k141_10_74 and k141_28_186 and k141_29_230) or (k141_10_75 and k141_24_186 and k141_28_185) or (k141_10_75 and k141_28_185 and k141_30_11) or (k141_17_75 and k141_28_186 and k141_30_20) or (k141_10_73 and k141_24_185 and k141_28_106 and k141_28_108) or (k141_10_75 and k141_24_185 and k141_28_185 and k141_30_11)

172. L-lysine transport out via proton antiport (cytoplasm to periplasm)
   H+ [periplasm] + L-Lysine [cytosol] => H+ [cytosol] + L-Lysine [periplasm]

173. L-lysine transport in via proton symport (periplasm)
   H+ [periplasm] + L-Lysine [periplasm] => H+ [cytosol] + L-Lysine [cytosol]
   Genes: k141_29_208

174. L-methionine transport via ABC system (periplasm)
   ATP [cytosol] + H2O [cytosol] + L-Methionine [periplasm] => ADP [cytosol] + H+ [cytosol] + L-Methionine [cytosol] + Phosphate [cytosol]
   Genes: (k141_24_64 and k141_24_65) or (k141_13_1 and k141_14_3 and k141_29_229) or (k141_24_64 and k141_24_65 and k141_24_67)

175. L-methionine tranport out via proton antiport (periplasm)
   H+ [periplasm] + L-Methionine [cytosol] => H+ [cytosol] + L-Methionine [periplasm]

176. Protoheme transport via ABC system  periplasm to cytosol
   ATP [cytosol] + H2O [cytosol] + Protoheme [periplasm] => ADP [cytosol] + H+ [cytosol] + Protoheme [cytosol] + Phosphate [cytosol]
   Genes: k141_29_308

177. Protoheme transport via ABC system (periplasm), EC 3.6.3.41
   ATP [cytosol] + H2O [cytosol] + Protoheme [cytosol] => ADP [cytosol] + H+ [cytosol] + Protoheme [periplasm] + Phosphate [cytosol]
   Genes: k141_24_171

178. Spermidine transport via ABC system (periplasm), EC 3.6.3.31
   ATP [cytosol] + H2O [cytosol] + Spermidine [periplasm] => ADP [cytosol] + H+ [cytosol] + Phosphate [cytosol] + Spermidine [cytosol]
   Genes: k141_10_19 or k141_10_22 or (k141_10_19 and k141_10_20 and k141_10_22)

179. Spermidine transport out via proton antiport (periplasm)
   H+ [periplasm] + Spermidine [cytosol] => H+ [cytosol] + Spermidine [periplasm]

Subsystem: Transport, Inner Membrane